One subsystem of GCA_029023785.1 (dienerlab/2026_strain_course), a genome-scale metabolic model of an organism or community that the file does not name: 7 reactions and 1 gene.

1. glycerol-3-phosphate dehydrogenase (menaquinone 7), EC 1.1.5.3
   Glycerol-3-phosphate + Menaquinone 7 => Glycerone-phosphate + mql7  (cytosol)
   Genes: CP118955_1_324

2. sn-glycerol 3-phosphate:ubiquinone-8 oxidoreductase, EC 1.1.5.3
   Glycerol-3-phosphate + Ubiquinone-8 => Glycerone-phosphate + Ubiquinol-8  (cytosol)
   Genes: CP118955_1_324

3. glycerol-3-phosphate dehydrogenase (menaquinone-8), EC 1.1.5.3
   Glycerol-3-phosphate + Menaquinone 8 => Glycerone-phosphate + Menaquinol 8  (cytosol)
   Genes: CP118955_1_324

4. anaerobic glycerol-3-phosphate dehydrogenase, EC 1.1.5.3
   Glycerol-3-phosphate + 2-Demethylmenaquinone 8 => Glycerone-phosphate + 2-Demethylmenaquinol 8  (cytosol)
   Genes: CP118955_1_324

5. glycerol-3-phosphate dehydrogenase (methylmenaquinone 7), EC 1.1.5.3
   Glycerol-3-phosphate + methylmenaquinone 7 => Glycerone-phosphate + methymenaquinol 7  (cytosol)
   Genes: CP118955_1_324

6. sn-glycerol 3-phosphate:ubiquinone oxidoreductase, EC 1.1.5.3
   Glycerol-3-phosphate + Q => Glycerone-phosphate + QH2  (cytosol)
   Genes: CP118955_1_324

7. sn-glycerol 3-phosphate:quinone oxidoreductase, EC 1.1.5.3
   Glycerol-3-phosphate + Chinone => Glycerone-phosphate + Quinol  (cytosol)
   Genes: CP118955_1_324

Subsystem: glycerol-3-phosphate to cytochrome bo oxidase electron transfer